Reactions with no subsystem in Clostridium novyi NT (part 1 of 2)
Subsystem of Clostridium_18 (cgj-tang/MAMBO_MCMC_run), a genome-scale metabolic model of Clostridium novyi NT. It holds 276 reactions and 195 genes.

reaction | equation | compartment | EC | gene rule | PMID
rxn00390_c0: N-Acyl-L-aspartate amidohydrolase | H2O + N-Acyl-L-aspartate <-> L-Aspartate + Carboxylic acid | cytosol_0 | 3.5.1.15 | fig|386415.7.peg.1445 | -
rxn12637_c0: aminopeptidase | H2O + gly-asp-L <-> Glycine + L-Aspartate | cytosol_0 | 3.4.13.18 | (fig|386415.7.peg.1723) or (fig|386415.7.peg.247) | -
rxn12846_c0: Gly-Phe aminopeptidase | H2O + Gly-Phe <-> Glycine + L-Phenylalanine | cytosol_0 | 3.4.11.2 | (fig|386415.7.peg.247) or (fig|386415.7.peg.1723) | -
rxn12641_c0: aminopeptidase | H2O + L-alanylglycine <-> Glycine + L-Alanine | cytosol_0 | 3.4.13.18 | (fig|386415.7.peg.247) or (fig|386415.7.peg.1723) | -
rxn12847_c0: Gly-Try aminopeptidase | H2O + Gly-Tyr <-> Glycine + L-Tyrosine | cytosol_0 | 3.4.11.2 | (fig|386415.7.peg.1723) or (fig|386415.7.peg.247) | -
rxn12646_c0: aminopeptidase | H2O + Gly-Gln <-> Glycine + L-Glutamine | cytosol_0 | 3.4.13.18 | (fig|386415.7.peg.1723) or (fig|386415.7.peg.247) | -
rxn12844_c0: Gly-Cys aminopeptidase | H2O + Gly-Cys <-> Glycine + L-Cysteine | cytosol_0 | 3.4.11.2 | (fig|386415.7.peg.1723) or (fig|386415.7.peg.247) | -
rxn12634_c0: methionyl aminopeptidase | H2O + gly-glu-L <-> L-Glutamate + Glycine | cytosol_0 | - | (fig|386415.7.peg.247) or (fig|386415.7.peg.1723) | -
rxn01210_c0: 10-Formyltetrahydrofolate:L-glutamate ligase (ADP-forming) | ATP + L-Glutamate + 10-Formyltetrahydrofolate -> ADP + Phosphate + H+ + 10-Formyl-THF-L-glutamate | cytosol_0 | 6.3.2.12, 6.3.2.17 | (fig|386415.7.peg.837) and (fig|386415.7.peg.837) | -
rxn12640_c0: methionyl aminopeptidase | H2O + ala-L-glu-L <-> L-Glutamate + L-Alanine | cytosol_0 | - | (fig|386415.7.peg.1723) or (fig|386415.7.peg.247) | -
rxn02339_c0: 4-Hydroxy-L-glutamate:2-oxoglutarate aminotransferase | 2-Oxoglutarate + 4-Hydroxy-L-glutamate <-> L-Glutamate + 4-Hydroxy-2-oxoglutarate | cytosol_0 | 2.6.1.23 | (fig|386415.7.peg.1225) or (fig|386415.7.peg.1226) or (fig|386415.7.peg.563) | -
rxn11544_c0: Hydrogenobyrinate  <=> Hydrogenobyrinate a,c diamide | H2O + 2 ATP + 2 L-Glutamine + Hydrogenobyrinate <-> 2 ADP + PPi + 2 L-Glutamate + H+ + Hydrogenobyrinate diamide | cytosol_0 | - | fig|386415.7.peg.1852 | -
rxn00181_c0: ATP:L-glutamate 1-phosphotransferase | ATP + L-Glutamate + H+ <-> ADP + L-Glutamyl 1-phosphate | cytosol_0 | 2.7.2.13 | fig|386415.7.peg.519 | -
biomass0: GramPositiveBiomass auto biomass | 41.2914 ATP + 0.00793966 NAD + 0.00793966 NADP + 0.00793966 CoA + 0.00793966 FAD + 0.00793966 Pyridoxal phosphate + 0.00793966 S-Adenosyl-L-methionine + 0.261005 L-Glutamate + 0.00793966 Heme + 0.00793966 Mn2+ + 0.409331 Glycine + 0.00793966 Zn2+ + 0.267561 L-Alanine + 0.0424026 GTP + 0.323695 L-Lysine + 0.148326 L-Aspartate + 0.00793966 GSH + 0.00793966 Sulfate + 0.193398 L-Arginine + 0.0261242 CTP + 0.261005 L-Glutamine + 0.216753 L-Serine + 0.00793966 TPP + 0.00793966 Cu2+ + 0.113498 L-Methionine + 0.0282247 UTP + 0.00793966 Ca2+ + 0.0544956 L-Tryptophan + 0.176189 L-Phenylalanine + 41.257 H+ + 0.11104 L-Tyrosine + 0.056954 L-Cysteine + 0.00793966 Tetrahydrofolate + 0.00793966 Cl- + 0.34746 L-Leucine + 0.0191111 dATP + 0.00793966 Putrescine + 0.0819482 L-Histidine + 0.161028 L-Proline + 0.148326 L-Asparagine + 0.00793966 Co2+ + 0.307716 L-Valine + 0.186842 L-Threonine + 0.00793966 Calomide + 0.00793966 10-Formyltetrahydrofolate + 0.00793966 K+ + 0.00793966 Riboflavin + 0.0077681 dGTP + 0.00793966 Mg + 0.00793966 Spermidine + 0.270429 L-Isoleucine + 0.00793966 5-Methyltetrahydrofolate + 0.0077681 dCTP + 0.0191111 TTP + 0.00793966 Siroheme + 0.00180606 Bactoprenyl diphosphate + 0.00793966 Fe2+ + 0.00793966 fe3 + 0.00180606 tcam + 0.00793966 ACP + 0.00793966 2-Demethylmenaquinone 8 + 0.00793966 Menaquinone 8 + 0.00858713 phosphatidylethanolamine dioctadecanoyl + 0.00858713 Phosphatidylglycerol dioctadecanoyl + 0.00793966 Ubiquinone-8 + 0.00180606 Peptidoglycan polymer (n subunits) + 0.00180606 glycerol teichoic acid (n=45), linked, unsubstituted + 0.00180606 glycerol teichoic acid (n=45), linked, D-ala substituted + 0.00180606 glycerol teichoic acid (n=45), linked, glucose substituted + 0.00858713 Diisoheptadecanoylphosphatidylethanolamine + 0.00858713 Dianteisoheptadecanoylphosphatidylethanolamine + 0.00858713 Diisoheptadecanoylphosphatidylglycerol + 0.00858713 Dianteisoheptadecanoylphosphatidylglycerol + 0.00180606 Stearoyllipoteichoic acid (n=24), linked, unsubstituted + 0.00180606 Isoheptadecanoyllipoteichoic acid (n=24), linked, unsubstituted + 0.00180606 Anteisoheptadecanoyllipoteichoic acid (n=24), linked, unsubstituted + 0.00180606 Stearoyllipoteichoic acid (n=24), linked, glucose substituted + 0.00180606 Isoheptadecanoyllipoteichoic acid (n=24), linked, glucose substituted + 0.00180606 Anteisoheptadecanoyllipoteichoic acid (n=24), linked, glucose substituted + 0.00180606 Stearoyllipoteichoic acid (n=24), linked, N-acetyl-D-glucosamine + 0.00180606 Isoheptadecanoyllipoteichoic acid (n=24), linked, N-acetyl-D-glucosamine + 0.00180606 Anteisoheptadecanoyllipoteichoic acid (n=24), linked, N-acetyl-D-glucosamine + 0.00180606 Stearoyllipoteichoic acid (n=24), linked, D-alanine substituted + 0.00180606 Isoheptadecanoyllipoteichoic acid (n=24), linked, D-alanine substituted + 0.00180606 Anteisoheptadecanoyllipoteichoic acid (n=24), linked, D-alanine substituted + 0.00858713 Stearoylcardiolipin (B. subtilis) + 0.00858713 Isoheptadecanoylcardiolipin (B. subtilis) + 0.00858713 Anteisoheptadecanoylcardiolipin (B. subtilis) + Protein biosynthesis + DNA replication + RNA transcription -> 45.354 H2O + 41.257 ADP + 41.2491 Phosphate + 0.184905 PPi + 0.00793966 Dimethylbenzimidazole + 0.00793966 Cobinamide + Biomass + 0.00793966 apo-ACP + 0.00722423 Peptidoglycan polymer (n-1 subunits) | cytosol_0 | - | - | -
rxn10199_c0: Peptidoglycan subunit synthesis | Undecaprenyl-diphospho-N-acetylmuramoyl--N-acetylglucosamine-L-ala-D-glu-meso-2-6-diaminopimeloyl-D-ala-D-ala + Peptidoglycan polymer (n-1 subunits) <-> Bactoprenyl diphosphate + Peptidoglycan polymer (n subunits) | cytosol_0 | - | fig|386415.7.peg.913 | -
rxn10194_c0: Teichoic acid (unsubstituted) export | Prenol-45n teichoic acid + Peptidoglycan polymer (n-1 subunits) -> H+ + Undecaprenylphosphate + glycerol teichoic acid (n=45), linked, unsubstituted | cytosol_0 | 3.6.3.40 | unknown gene | -
rxn10196_c0: Teichoic acid (D-alanine substituted) export | Prenol-45n teichoic acid-alanine substituted + Peptidoglycan polymer (n-1 subunits) -> H+ + Undecaprenylphosphate + glycerol teichoic acid (n=45), linked, D-ala substituted | cytosol_0 | 3.6.3.40 | unknown gene | -
rxn10195_c0: Teichoic acid (glucose substituted) export | Prenol-45n teichoic acid-glucose substituted + Peptidoglycan polymer (n-1 subunits) -> H+ + Undecaprenylphosphate + glycerol teichoic acid (n=45), linked, glucose substituted | cytosol_0 | 3.6.3.40 | unknown gene | -
rxn12644_c0: methionyl aminopeptidase | H2O + ala-L-Thr-L <-> L-Alanine + L-Threonine | cytosol_0 | - | (fig|386415.7.peg.247) or (fig|386415.7.peg.1723) | -
rxn12639_c0: aminopeptidase | H2O + Ala-Gln <-> L-Alanine + L-Glutamine | cytosol_0 | 3.4.13.18 | (fig|386415.7.peg.1723) or (fig|386415.7.peg.247) | -
rxn12633_c0: aminopeptidase | H2O + ala-L-asp-L <-> L-Alanine + L-Aspartate | cytosol_0 | 3.4.13.18 | (fig|386415.7.peg.247) or (fig|386415.7.peg.1723) | -
rxn12642_c0: aminopeptidase | H2O + Ala-His <-> L-Alanine + L-Histidine | cytosol_0 | 3.4.13.18 | (fig|386415.7.peg.1723) or (fig|386415.7.peg.247) | -
rxn12636_c0: methionyl aminopeptidase | H2O + H+ + met-L-ala-L <-> L-Alanine + L-Methionine | cytosol_0 | - | (fig|386415.7.peg.1723) or (fig|386415.7.peg.247) | -
rxn12635_c0: aminopeptidase | H2O + Gly-Met <-> Glycine + L-Methionine | cytosol_0 | 3.4.13.18 | (fig|386415.7.peg.247) or (fig|386415.7.peg.1723) | -
rxn12845_c0: Gly-Leu aminopeptidase | H2O + Gly-Leu <-> Glycine + L-Leucine | cytosol_0 | 3.4.11.2 | (fig|386415.7.peg.1723) or (fig|386415.7.peg.247) | -
rxn03094_c0: Glycodeoxycholate amidohydrolase | H2O + Glycodeoxycholate <-> Glycine + Deoxycholate | cytosol_0 | 3.5.1.24 | (fig|386415.7.peg.1262) or (fig|386415.7.peg.2153) or (fig|386415.7.peg.1733) or (fig|386415.7.peg.2290) or (fig|386415.7.peg.262) or (fig|386415.7.peg.1204) or (fig|386415.7.peg.1163) | -
rxn12645_c0: methionyl aminopeptidase | H2O + gly-asn-L <-> Glycine + L-Asparagine | cytosol_0 | - | (fig|386415.7.peg.247) or (fig|386415.7.peg.1723) | -
rxn03095_c0: Taurodeoxycholate amidohydrolase | H2O + Taurodeoxycholate <-> Taurine + Deoxycholate | cytosol_0 | 3.5.1.24 | (fig|386415.7.peg.1163) or (fig|386415.7.peg.1204) or (fig|386415.7.peg.2290) or (fig|386415.7.peg.262) or (fig|386415.7.peg.2153) or (fig|386415.7.peg.1733) or (fig|386415.7.peg.1262) | -
rxn00859_c0: L-Histidinol:NAD+ oxidoreductase | H2O + 2 NAD + L-Histidinol <-> 2 NADH + 3 H+ + L-Histidine | cytosol_0 | 1.1.1.23 | fig|386415.7.peg.171 | -
rxn09310_c0: thiazole phosphate synthesis | ATP + L-Tyrosine + L-Cysteine + 1-deoxy-D-xylulose5-phosphate -> H2O + CO2 + PPi + AMP + L-Alanine + 2 H+ + 4-Methyl-5--2-phosphoethyl-thiazole + 4-Hydroxy-benzylalcohol | cytosol_0 | - | unknown genes and ((fig|386415.7.peg.1759) or (fig|386415.7.peg.1386)) and unknown genes and (fig|386415.7.peg.609) | -
rxn00973_c0: citrate hydroxymutase | Citrate <-> Isocitrate | cytosol_0 | 4.2.1.3 | unknown gene and (fig|386415.7.peg.1681) and unknown genes | -
rxn02632_c0: (S,S)-Butane-2,3-diol:NAD+ oxidoreductase | NAD + (S,S)-2,3-Butanediol <-> NADH + H+ + (S)-Acetoin | cytosol_0 | - | fig|386415.7.peg.1871 | -
rxn05457_c0: Acyl carrier protein acetyltransferase | CoA + Myristoyl-ACP <-> Myristoyl-CoA + ACP | cytosol_0 | - | fig|386415.7.peg.48 | -
rxn05459_c0: stearyl-ACP:[acyl-carrier-protein] transferase | CoA + H+ + Octodecanoyl-ACP <-> strcoa + ACP | cytosol_0 | 2.3.1.3 | fig|386415.7.peg.48 | -
rxn05453_c0: 13-methyl-tetra-decanoyl-ACP:[acyl-carrier-protein] transferase | CoA + 2 H+ + 13-methyl-tetra-decanoyl-ACP <-> fa3coa + ACP | cytosol_0 | 2.3.1.0 | fig|386415.7.peg.48 | -
rxn05358_c0: 2-methylbutanoyl-CoA:[acyl-carrier-protein] transferase | 2-Methylbutyryl-CoA + ACP <-> CoA + H+ + 2-methylbutyryl-ACP | cytosol_0 | 2.3.1.0 | fig|386415.7.peg.48 | -
rxn05359_c0: 4-methyl-3-oxo-hexanoyl-ACP:malonyl-[acyl-carrier-protein] C-acyltransferase (decarboxylating) | Malonyl-acyl-carrierprotein- + 2-methylbutyryl-ACP -> CO2 + ACP + 4-methyl-3-oxo-hexanoyl-ACP | cytosol_0 | 2.3.1.0 | (fig|386415.7.peg.45) and (fig|386415.7.peg.50) | -
rxn05408_c0: 2-methylpropionyl-CoA:[acyl-carrier-protein] transferase | Isobutyryl-CoA + ACP <-> CoA + H+ + isobutyryl-ACP | cytosol_0 | 2.3.1.0 | fig|386415.7.peg.48 | -
rxn05409_c0: 2-methylpropionyl-ACP:malonyl-[acyl-carrier-protein] C-acyltransferase (decarboxylating) | Malonyl-acyl-carrierprotein- + isobutyryl-ACP -> CO2 + ACP + 4-methyl-3-oxo-pentanoyl-ACP | cytosol_0 | 2.3.1.0 | (fig|386415.7.peg.50) and (fig|386415.7.peg.45) | -
rxn05452_c0: 14-methyl-hexa-decanoyl-ACP:[acyl-carrier-protein] transferase | CoA + 2 H+ + 14-methyl-hexa-decanoyl-ACP <-> fa12coa + ACP | cytosol_0 | 2.3.1.0 | fig|386415.7.peg.48 | -
rxn10215_c0: anteisoheptadecanoyl-1-acylglycerol-3-phosphate O-acyltransferase | fa12coa + 1-anteisoheptadecanoyl-sn-glycerol 3-phosphate -> CoA + H+ + 1,2-dianteisoheptadecanoyl-sn-glycerol 3-phosphate | cytosol_0 | 2.3.1.51 | unknown gene | -
rxn10254_c0: anteisoheptadecanoyl-Diacylglycerol kinase | ATP + 1,2-Dianteisoheptadecanoyl-sn-glycerol <-> ADP + 1,2-dianteisoheptadecanoyl-sn-glycerol 3-phosphate | cytosol_0 | 2.7.1.107 | fig|386415.7.peg.1584 | -
rxn10221_c0: anteisoheptadecanoyl-phosphatidate cytidylyltransferase | CTP + 1,2-dianteisoheptadecanoyl-sn-glycerol 3-phosphate <-> PPi + H+ + CDP-1,2-dianteisoheptadecanoylglycerol | cytosol_0 | 2.7.7.41 | fig|386415.7.peg.1249 | -
rxn10227_c0: anteisoheptadecanoyl-CDPdiacylglycerol-serine O-phosphatidyltransferase | L-Serine + CDP-1,2-dianteisoheptadecanoylglycerol -> CMP + 2 H+ + Dianteisoheptadecanoylphosphatidylserine | cytosol_0 | 2.7.8.8 | fig|386415.7.peg.492 | -
rxn10233_c0: anteisoheptadecanoyl-phosphatidylserine decarboxylase | 2 H+ + Dianteisoheptadecanoylphosphatidylserine -> CO2 + Dianteisoheptadecanoylphosphatidylethanolamine | cytosol_0 | 4.1.1.65 | unknown gene | -
rxn10260_c0: anteisoheptadecanoyl-CDPdiacylglycerol:sn-glycerol-3-phosphate 3-phosphatidyltransferase | Glycerol-3-phosphate + CDP-1,2-dianteisoheptadecanoylglycerol <-> CMP + Dianteisoheptadecanoylphosphatidylglycerophosphate | cytosol_0 | 2.7.8.5 | fig|386415.7.peg.1229 | -
rxn10266_c0: anteisoheptadecanoyl-Phosphatidylglycerophosphate phosphohydrolase | H2O + Dianteisoheptadecanoylphosphatidylglycerophosphate -> Phosphate + H+ + Dianteisoheptadecanoylphosphatidylglycerol | cytosol_0 | 3.1.3.27 | unknown gene | -
rxn10338_c0: anteisoheptadecanoyl-cardiolipin synthase | 2 Dianteisoheptadecanoylphosphatidylglycerol <-> Glycerol + Anteisoheptadecanoylcardiolipin (B. subtilis) | cytosol_0 | - | fig|386415.7.peg.177 | -
rxn10336_c0: stearoyl-cardiolipin synthase | 2 Phosphatidylglycerol dioctadecanoyl <-> Glycerol + Stearoylcardiolipin (B. subtilis) | cytosol_0 | - | fig|386415.7.peg.177 | -
rxn08669_c0: Glycerophosphodiester phosphodiesterase (Glycerophosphoglycerol) | H2O + Glycerophosphoglycerol <-> H+ + Glycerol-3-phosphate + Glycerol | cytosol_0 | 3.1.4.46 | (fig|386415.7.peg.1731) or (fig|386415.7.peg.2309) | -
rxn10262_c0: isopentadecanoyl-CDPdiacylglycerol:sn-glycerol-3-phosphate 3-phosphatidyltransferase | Glycerol-3-phosphate + CDP-1,2-diisopentadecanoylglycerol <-> CMP + Diisopentadecanoylphosphatidylglycerophosphate | cytosol_0 | 2.7.8.5 | fig|386415.7.peg.1229 | -
rxn10263_c0: anteisopentadecanoyl-CDPdiacylglycerol:sn-glycerol-3-phosphate 3-phosphatidyltransferase | Glycerol-3-phosphate + CDP-1,2-dianteisopentadecanoylglycerol <-> CMP + Dianteisopentadecanoylphosphatidylglycerophosphate | cytosol_0 | 2.7.8.5 | fig|386415.7.peg.1229 | -
rxn09111_c0: Phosphatidylglycerol synthase (n-C16:0) | Glycerol-3-phosphate + CDP-1,2-dihexadecanoylglycerol <-> CMP + Phosphatidylglycerophosphate dihexadecanoyl | cytosol_0 | 2.7.8.5 | fig|386415.7.peg.1229 | -
rxn09114_c0: Phosphatidylglycerol synthase (n-C18:1) | Glycerol-3-phosphate + CDP-1,2-dioctadec-11-enoylglycerol <-> CMP + Phosphatidylglycerophosphate dioctadec-11-enoyl | cytosol_0 | 2.7.8.5 | fig|386415.7.peg.1229 | -
rxn14017_c0: sn-glycerol 3-phosphate:ubiquinone oxidoreductase | Glycerol-3-phosphate + Q <-> Glycerone-phosphate + QH2 | cytosol_0 | 1.1.5.3 | (fig|386415.7.peg.2115) or (fig|386415.7.peg.2322) | -
rxn14229_c0: sn-glycerol 3-phosphate:quinone oxidoreductase | Glycerol-3-phosphate + Chinone <-> Glycerone-phosphate + Quinol | cytosol_0 | 1.1.5.3 | (fig|386415.7.peg.2115) or (fig|386415.7.peg.2322) | -
rxn10264_c0: isohexadecanoyl-CDPdiacylglycerol:sn-glycerol-3-phosphate 3-phosphatidyltransferase | Glycerol-3-phosphate + CDP-1,2-diisohexadecanoylglycerol <-> CMP + Diisohexadecanoylphosphatidylglycerophosphate | cytosol_0 | 2.7.8.5 | fig|386415.7.peg.1229 | -
rxn09113_c0: Phosphatidylglycerol synthase (n-C18:0) | Glycerol-3-phosphate + CDP-1,2-dioctadecanoylglycerol <-> CMP + Phosphatidylglycerophosphate dioctadecanoyl | cytosol_0 | 2.7.8.5 | fig|386415.7.peg.1229 | -
rxn09110_c0: Phosphatidylglycerol synthase (n-C14:1) | Glycerol-3-phosphate + CDP-1,2-ditetradec-7-enoylglycerol <-> CMP + Phosphatidylglycerophosphate ditetradec-7-enoyl | cytosol_0 | 2.7.8.5 | fig|386415.7.peg.1229 | -
rxn09109_c0: Phosphatidylglycerol synthase (n-C14:0) | Glycerol-3-phosphate + CDP-1,2-ditetradecanoylglycerol <-> CMP + Phosphatidylglycerophosphate ditetradecanoyl | cytosol_0 | 2.7.8.5 | fig|386415.7.peg.1229 | -
rxn10259_c0: isoheptadecanoyl-CDPdiacylglycerol:sn-glycerol-3-phosphate 3-phosphatidyltransferase | Glycerol-3-phosphate + CDP-1,2-diisoheptadecanoylglycerol <-> CMP + Diisoheptadecanoylphosphatidylglycerophosphate | cytosol_0 | 2.7.8.5 | fig|386415.7.peg.1229 | -
rxn10265_c0: isoheptadecanoyl-Phosphatidylglycerophosphate phosphohydrolase | H2O + Diisoheptadecanoylphosphatidylglycerophosphate -> Phosphate + H+ + Diisoheptadecanoylphosphatidylglycerol | cytosol_0 | 3.1.3.27 | unknown gene | -
rxn10337_c0: isoheptadecanoyl-cardiolipin synthase | 2 Diisoheptadecanoylphosphatidylglycerol <-> Glycerol + Isoheptadecanoylcardiolipin (B. subtilis) | cytosol_0 | - | fig|386415.7.peg.177 | -
rxn10335_c0: myristoyl-cardiolipin synthase | 2 Phosphatidylglycerol ditetradecanoyl <-> Glycerol + Myristoylcardiolipin (B. subtilis) | cytosol_0 | - | fig|386415.7.peg.177 | -
rxn10342_c0: isohexadecanoyl-cardiolipin synthase | 2 Diisohexadecanoylphosphatidylglycerol <-> Glycerol + Isohexadecanoylcardiolipin (B. subtilis) | cytosol_0 | - | fig|386415.7.peg.177 | -
rxn10340_c0: isopentadecanoyl-cardiolipin synthase | 2 Diisopentadecanoylphosphatidylglycerol <-> Glycerol + Isopentadecanoylcardiolipin (B. subtilis) | cytosol_0 | - | fig|386415.7.peg.177 | -
rxn10334_c0: palmitoyl-cardiolipin synthase | 2 Phosphatidylglycerol dihexadecanoyl <-> Glycerol + Palmitoylcardiolipin (B. subtilis) | cytosol_0 | - | fig|386415.7.peg.177 | -
rxn10339_c0: isotetradecanoyl-cardiolipin synthase | 2 Diisotetradecanoylphosphatidylglycerol <-> Glycerol + Isotetradecanoylcardiolipin (B. subtilis) | cytosol_0 | - | fig|386415.7.peg.177 | -
rxn10341_c0: anteisopentadecanoyl-cardiolipin synthase | 2 Dianteisopentadecanoylphosphatidylglycerol <-> Glycerol + Anteisopentadecanoylcardiolipin (B. subtilis) | cytosol_0 | - | fig|386415.7.peg.177 | -
rxn10261_c0: isotetradecanoyl-CDPdiacylglycerol:sn-glycerol-3-phosphate 3-phosphatidyltransferase | Glycerol-3-phosphate + CDP-1,2-diisotetradecanoylglycerol <-> CMP + Diisotetradecanoylphosphatidylglycerophosphate | cytosol_0 | 2.7.8.5 | fig|386415.7.peg.1229 | -
rxn09108_c0: Phosphatidylglycerol synthase (n-C12:0) | Glycerol-3-phosphate + CDP-1,2-didodecanoylglycerol <-> CMP + Phosphatidylglycerophosphate didodecanoyl | cytosol_0 | 2.7.8.5 | fig|386415.7.peg.1229 | -
rxn09112_c0: Phosphatidylglycerol synthase (n-C16:1) | Glycerol-3-phosphate + CDP-1,2-dihexadec-9-enoylglycerol <-> CMP + Phosphatidylglycerophosphate dihexadec-9-enoyl | cytosol_0 | 2.7.8.5 | fig|386415.7.peg.1229 | -
rxn10206_c0: anteisoheptadecanoyl-glycerol-3-phosphate O-acyltransferase | Glycerol-3-phosphate + fa12coa -> CoA + 1-anteisoheptadecanoyl-sn-glycerol 3-phosphate | cytosol_0 | 2.3.1.15 | unknown gene | -
rxn10205_c0: isoheptadecanoyl-glycerol-3-phosphate O-acyltransferase | Glycerol-3-phosphate + fa11coa -> CoA + 1-isoheptadecanoyl-sn-glycerol 3-phosphate | cytosol_0 | 2.3.1.15 | unknown gene | -
rxn10214_c0: isoheptadecanoyl-1-acylglycerol-3-phosphate O-acyltransferase | fa11coa + 1-isoheptadecanoyl-sn-glycerol 3-phosphate -> CoA + H+ + 1,2-diisoheptadecanoyl-sn-glycerol 3-phosphate | cytosol_0 | 2.3.1.51 | unknown gene | -
rxn10253_c0: isoheptadecanoyl-Diacylglycerol kinase | ATP + 1,2-Diisoheptadecanoyl-sn-glycerol <-> ADP + 1,2-diisoheptadecanoyl-sn-glycerol 3-phosphate | cytosol_0 | 2.7.1.107 | fig|386415.7.peg.1584 | -
rxn10220_c0: isoheptadecanoyl-phosphatidate cytidylyltransferase | CTP + 1,2-diisoheptadecanoyl-sn-glycerol 3-phosphate <-> PPi + H+ + CDP-1,2-diisoheptadecanoylglycerol | cytosol_0 | 2.7.7.41 | fig|386415.7.peg.1249 | -
rxn10226_c0: isoheptadecanoyl-CDPdiacylglycerol-serine O-phosphatidyltransferase | L-Serine + CDP-1,2-diisoheptadecanoylglycerol -> CMP + 2 H+ + Diisoheptadecanoylphosphatidylserine | cytosol_0 | 2.7.8.8 | fig|386415.7.peg.492 | -
rxn10232_c0: isoheptadecanoyl-phosphatidylserine decarboxylase | 2 H+ + Diisoheptadecanoylphosphatidylserine -> CO2 + Diisoheptadecanoylphosphatidylethanolamine | cytosol_0 | 4.1.1.65 | unknown gene | -
rxn08822_c0: Lysophospholipase L2 (2-acylglycerophosphotidate, n-C18:0) | 2 H+ + Glycerol-3-phosphate + ocdca -> H2O + 2-octadecanoyl-sn-glycerol 3-phosphate | cytosol_0 | 3.1.1.5 | unknown gene | -
rxn09128_c0: Phospholipase A1 (phosphatidate, n-C18:0) (periplasm) | H+ + ocdca + 2-octadecanoyl-sn-glycerol 3-phosphate -> H2O + 1,2-dioctadecanoyl-sn-glycerol 3-phosphate | cytosol_0 | 3.1.1.32 | unknown gene | -
rxn08311_c0: CDP-diacylglycerol synthetase (n-C18:0) | CTP + 1,2-dioctadecanoyl-sn-glycerol 3-phosphate <-> PPi + H+ + CDP-1,2-dioctadecanoylglycerol | cytosol_0 | 2.7.7.41 | fig|386415.7.peg.1249 | -
rxn09210_c0: Phosphatidylserine syntase (n-C18:0) | L-Serine + CDP-1,2-dioctadecanoylglycerol -> CMP + 2 H+ + phosphatidylserine dioctadecanoyl | cytosol_0 | 2.7.8.8 | fig|386415.7.peg.492 | -
rxn09202_c0: Phosphatidylserine decarboxylase (n-C18:0) | 2 H+ + phosphatidylserine dioctadecanoyl -> CO2 + phosphatidylethanolamine dioctadecanoyl | cytosol_0 | 4.1.1.65 | unknown gene | -
rxn08299_c0: diacylglycerol kinase (n-C18:0) | ATP + 1,2-Diacyl-sn-glycerol dioctadecanoyl <-> ADP + 1,2-dioctadecanoyl-sn-glycerol 3-phosphate | cytosol_0 | 2.7.1.107 | fig|386415.7.peg.1584 | -
rxn05451_c0: 12-methyl-tetra-decanoyl-ACP:[acyl-carrier-protein] transferase | CoA + 2 H+ + 12-methyl-tetra-decanoyl-ACP <-> fa4coa + ACP | cytosol_0 | 2.3.1.0 | fig|386415.7.peg.48 | -
rxn05455_c0: 12-methyl-tridecanoyl-ACP:[acyl-carrier-protein] transferase | CoA + 2 H+ + 12-methyl-tridecanoyl-ACP <-> fa1coa + ACP | cytosol_0 | 2.3.1.0 | fig|386415.7.peg.48 | -
rxn05454_c0: 15-methyl-hexa-decanoyl-ACP:[acyl-carrier-protein] transferase | CoA + 2 H+ + 15-methyl-hexa-decanoyl-ACP <-> fa11coa + ACP | cytosol_0 | 2.3.1.0 | fig|386415.7.peg.48 | -
rxn05456_c0: 14-methyl-pentadecanoyl-ACP:[acyl-carrier-protein] transferase | CoA + 2 H+ + 14-methyl-pentadecanoyl-ACP <-> fa6coa + ACP | cytosol_0 | 2.3.1.0 | fig|386415.7.peg.48 | -
rxn05383_c0: 3-methylbutanoyl-CoA:[acyl-carrier-protein] transferase | Isovaleryl-CoA + ACP <-> CoA + H+ + isovaleryl-ACP | cytosol_0 | 2.3.1.0 | fig|386415.7.peg.48 | -
rxn05384_c0: 3-methylbutanoyl-ACP:malonyl-[acyl-carrier-protein] C-acyltransferase (decarboxylating) | Malonyl-acyl-carrierprotein- + isovaleryl-ACP -> CO2 + ACP + 5-methyl-3-oxo-hexanoyl-ACP | cytosol_0 | 2.3.1.0 | (fig|386415.7.peg.50) and (fig|386415.7.peg.45) | -
rxn05385_c0: 5-methyl-3-oxo-hexanoyl-ACP:NADP+ oxidoreductase | NADPH + H+ + 5-methyl-3-oxo-hexanoyl-ACP <-> NADP + 5-methyl-3-hydroxy-hexanoyl-ACP | cytosol_0 | 1.1.1.0 | (fig|386415.7.peg.49) or (fig|386415.7.peg.1879) | -
rxn05386_c0: 5-methyl-3-hydroxy-hexanoyl-ACP hydro-lyase | 5-methyl-3-hydroxy-hexanoyl-ACP -> H2O + 5-methyl-trans-hex-2-enoyl-ACP | cytosol_0 | 4.2.1.0 | unknown gene | -
rxn05387_c0: 5-methyl-trans-hex-2-enoyl-ACP:NADP+ oxidoreductase (A-specific) | NADPH + H+ + 5-methyl-trans-hex-2-enoyl-ACP -> NADP + 5-methyl-hexanoyl-ACP | cytosol_0 | 1.3.1.0 | unknown gene | -
rxn05388_c0: 5-methyl-hexanoyl-ACP:malonyl-[acyl-carrier-protein] C-acyltransferase (decarboxylating) | Malonyl-acyl-carrierprotein- + 5-methyl-hexanoyl-ACP -> CO2 + ACP + 7-methyl-3-oxo-octanoyl-ACP | cytosol_0 | 2.3.1.0 | (fig|386415.7.peg.50) and (fig|386415.7.peg.45) | -
rxn05389_c0: 7-methyl-3-oxo-octanoyl-ACP:NADP+ oxidoreductase | NADPH + H+ + 7-methyl-3-oxo-octanoyl-ACP <-> NADP + 7-methyl-3-hydroxy-octanoyl-ACP | cytosol_0 | 1.1.1.0 | (fig|386415.7.peg.1879) or (fig|386415.7.peg.49) | -
rxn05390_c0: 7-methyl-3-hydroxy-octanoyl-ACP hydro-lyase | 7-methyl-3-hydroxy-octanoyl-ACP -> H2O + 7-methyl-trans-oct-2-enoyl-ACP | cytosol_0 | 4.2.1.0 | unknown gene | -
rxn05391_c0: 7-methyl-trans-oct-2-enoyl-ACP:NADP+ oxidoreductase (A-specific) | NADPH + H+ + 7-methyl-trans-oct-2-enoyl-ACP -> NADP + 7-methyl-octanoyl-ACP | cytosol_0 | 1.3.1.0 | unknown gene | -
rxn05392_c0: 7-methyl-octanoyl-ACP:malonyl-[acyl-carrier-protein] C-acyltransferase (decarboxylating) | Malonyl-acyl-carrierprotein- + 7-methyl-octanoyl-ACP -> CO2 + ACP + 9-methyl-3-oxo-decanoyl-ACP | cytosol_0 | 2.3.1.0 | (fig|386415.7.peg.45) and (fig|386415.7.peg.50) | -
rxn05393_c0: 9-methyl-3-oxo-decanoyl-ACP:NADP+ oxidoreductase | NADPH + H+ + 9-methyl-3-oxo-decanoyl-ACP <-> NADP + 9-methyl-3-hydroxy-decanoyl-ACP | cytosol_0 | 1.1.1.0 | (fig|386415.7.peg.1879) or (fig|386415.7.peg.49) | -
rxn05394_c0: 9-methyl-3-hydroxy-decanoyl-ACP hydro-lyase | 9-methyl-3-hydroxy-decanoyl-ACP -> H2O + 9-methyl-trans-dec-2-enoyl-ACP | cytosol_0 | 4.2.1.0 | unknown gene | -
rxn05395_c0: 9-methyl-trans-dec-2-enoyl-ACP:NADP+ oxidoreductase (A-specific) | NADPH + H+ + 9-methyl-trans-dec-2-enoyl-ACP -> NADP + 9-methyl-decanoyl-ACP | cytosol_0 | 1.3.1.0 | unknown gene | -
rxn05396_c0: 9-methyl-decanoyl-ACP:malonyl-[acyl-carrier-protein] C-acyltransferase (decarboxylating) | Malonyl-acyl-carrierprotein- + 9-methyl-decanoyl-ACP -> CO2 + ACP + 11-methyl-3-oxo-dodecanoyl-ACP | cytosol_0 | 2.3.1.0 | (fig|386415.7.peg.50) and (fig|386415.7.peg.45) | -
rxn05397_c0: 11-methyl-3-oxo-dodecanoyl-ACP:NADP+ oxidoreductase | NADPH + H+ + 11-methyl-3-oxo-dodecanoyl-ACP <-> NADP + 11-methyl-3-hydroxy-dodecanoyl-ACP | cytosol_0 | 1.1.1.0 | (fig|386415.7.peg.49) or (fig|386415.7.peg.1879) | -
rxn05398_c0: 11-methyl-3-hydroxy-dodecanoyl-ACP hydro-lyase | 11-methyl-3-hydroxy-dodecanoyl-ACP -> H2O + 11-methyl-trans-dodec-2-enoyl-ACP | cytosol_0 | 4.2.1.0 | unknown gene | -
rxn05399_c0: 11-methyl-trans-dodec-2-enoyl-ACP:NADP+ oxidoreductase (A-specific) | NADPH + H+ + 11-methyl-trans-dodec-2-enoyl-ACP -> NADP + 11-methyl-dodecanoyl-ACP | cytosol_0 | 1.3.1.0 | unknown gene | -
rxn05400_c0: 11-methyl-dodecanoyl-ACP:malonyl-[acyl-carrier-protein] C-acyltransferase (decarboxylating) | Malonyl-acyl-carrierprotein- + 11-methyl-dodecanoyl-ACP -> CO2 + ACP + 13-methyl-3-oxo-tetra-decanoyl-ACP | cytosol_0 | 2.3.1.0 | (fig|386415.7.peg.45) and (fig|386415.7.peg.50) | -
rxn05401_c0: 13-methyl-3-oxo-tetra-decanoyl-ACP:NADP+ oxidoreductase | NADPH + H+ + 13-methyl-3-oxo-tetra-decanoyl-ACP <-> NADP + 13-methyl-3-hydroxy-tetra-decanoyl-ACP | cytosol_0 | 1.1.1.0 | (fig|386415.7.peg.49) or (fig|386415.7.peg.1879) | -
rxn05402_c0: 13-methyl-3-hydroxy-tetra-decanoyl-ACP hydro-lyase | 13-methyl-3-hydroxy-tetra-decanoyl-ACP -> H2O + 13-methyl-trans-tetra-dec-2-enoyl-ACP | cytosol_0 | 4.2.1.0 | unknown gene | -
rxn05403_c0: 13-methyl-trans-tetra-dec-2-enoyl-ACP:NADP+ oxidoreductase (A-specific) | NADPH + H+ + 13-methyl-trans-tetra-dec-2-enoyl-ACP -> NADP + 13-methyl-tetra-decanoyl-ACP | cytosol_0 | 1.3.1.0 | unknown gene | -
rxn05404_c0: 13-methyl-tetra-decanoyl-ACP:malonyl-[acyl-carrier-protein] C-acyltransferase (decarboxylating) | Malonyl-acyl-carrierprotein- + 13-methyl-tetra-decanoyl-ACP -> CO2 + ACP + 15-methyl-3-oxo-hexa-decanoyl-ACP | cytosol_0 | 2.3.1.0 | (fig|386415.7.peg.45) and (fig|386415.7.peg.50) | -
rxn05405_c0: 15-methyl-3-oxo-hexa-decanoyl-ACP:NADP+ oxidoreductase | NADPH + H+ + 15-methyl-3-oxo-hexa-decanoyl-ACP <-> NADP + 15-methyl-3-hydroxy-hexa-decanoyl-ACP | cytosol_0 | 1.1.1.0 | (fig|386415.7.peg.1879) or (fig|386415.7.peg.49) | -
rxn05406_c0: 15-methyl-3-hydroxy-hexa-decanoyl-ACP hydro-lyase | 15-methyl-3-hydroxy-hexa-decanoyl-ACP -> H2O + 15-methyl-trans-hexa-dec-2-enoyl-ACP | cytosol_0 | 4.2.1.0 | unknown gene | -
rxn05407_c0: 15-methyl-trans-hexa-dec-2-enoyl-ACP:NADP+ oxidoreductase (A-specific) | NADPH + H+ + 15-methyl-trans-hexa-dec-2-enoyl-ACP -> NADP + 15-methyl-hexa-decanoyl-ACP | cytosol_0 | 1.3.1.0 | unknown gene | -
rxn05410_c0: 4-methyl-3-oxo-pentanoyl-ACP:NADP+ oxidoreductase | NADPH + H+ + 4-methyl-3-oxo-pentanoyl-ACP <-> NADP + 4-methyl-3-hydroxy-pentanoyl-ACP | cytosol_0 | 1.1.1.0 | (fig|386415.7.peg.1879) or (fig|386415.7.peg.49) | -
rxn05360_c0: 4-methyl-3-oxo-hexanoyl-ACP:NADP+ oxidoreductase | NADPH + H+ + 4-methyl-3-oxo-hexanoyl-ACP <-> NADP + 4-methyl-3-hydroxy-hexanoyl-ACP | cytosol_0 | 1.1.1.0 | (fig|386415.7.peg.1879) or (fig|386415.7.peg.49) | -
rxn05361_c0: 4-methyl-3-hydroxy-hexanoyl-ACP hydro-lyase | 4-methyl-3-hydroxy-hexanoyl-ACP -> H2O + 4-methyl-trans-hex-2-enoyl-ACP | cytosol_0 | 4.2.1.0 | unknown gene | -
rxn05362_c0: 4-methyl-trans-hex-2-enoyl-ACP:NADP+ oxidoreductase (A-specific) | NADPH + H+ + 4-methyl-trans-hex-2-enoyl-ACP -> NADP + 4-methyl-hexanoyl-ACP | cytosol_0 | 1.3.1.0 | unknown gene | -
rxn05363_c0: 4-methyl-hexanoyl-ACP:malonyl-[acyl-carrier-protein] C-acyltransferase (decarboxylating) | Malonyl-acyl-carrierprotein- + 4-methyl-hexanoyl-ACP -> CO2 + ACP + 6-methyl-3-oxo-octanoyl-ACP | cytosol_0 | 2.3.1.0 | (fig|386415.7.peg.45) and (fig|386415.7.peg.50) | -
rxn05364_c0: 6-methyl-3-oxo-octanoyl-ACP:NADP+ oxidoreductase | NADPH + H+ + 6-methyl-3-oxo-octanoyl-ACP <-> NADP + 6-methyl-3-hydroxy-octanoyl-ACP | cytosol_0 | 1.1.1.0 | (fig|386415.7.peg.1879) or (fig|386415.7.peg.49) | -
rxn05365_c0: 6-methyl-3-hydroxy-octanoyl-ACP hydro-lyase | 6-methyl-3-hydroxy-octanoyl-ACP -> H2O + 6-methyl-trans-oct-2-enoyl-ACP | cytosol_0 | 4.2.1.0 | unknown gene | -
rxn05366_c0: 6-methyl-trans-oct-2-enoyl-ACP:NADP+ oxidoreductase (A-specific) | NADPH + H+ + 6-methyl-trans-oct-2-enoyl-ACP -> NADP + 6-methyl-octanoyl-ACP | cytosol_0 | 1.3.1.0 | unknown gene | -
rxn05367_c0: 6-methyl-octanoyl-ACP:malonyl-[acyl-carrier-protein] C-acyltransferase (decarboxylating) | Malonyl-acyl-carrierprotein- + 6-methyl-octanoyl-ACP -> CO2 + ACP + 8-methyl-3-oxo-decanoyl-ACP | cytosol_0 | 2.3.1.0 | (fig|386415.7.peg.50) and (fig|386415.7.peg.45) | -
rxn05368_c0: 8-methyl-3-oxo-decanoyl-ACP:NADP+ oxidoreductase | NADPH + H+ + 8-methyl-3-oxo-decanoyl-ACP <-> NADP + 8-methyl-3-hydroxy-decanoyl-ACP | cytosol_0 | 1.1.1.0 | (fig|386415.7.peg.49) or (fig|386415.7.peg.1879) | -
rxn05369_c0: 8-methyl-3-hydroxy-decanoyl-ACP hydro-lyase | 8-methyl-3-hydroxy-decanoyl-ACP -> H2O + 8-methyl-trans-dec-2-enoyl-ACP | cytosol_0 | 4.2.1.0 | unknown gene | -
rxn05370_c0: 8-methyl-trans-dec-2-enoyl-ACP:NADP+ oxidoreductase (A-specific) | NADPH + H+ + 8-methyl-trans-dec-2-enoyl-ACP -> NADP + 8-methyl-decanoyl-ACP | cytosol_0 | 1.3.1.0 | unknown gene | -
rxn05371_c0: 8-methyl-decanoyl-ACP:malonyl-[acyl-carrier-protein] C-acyltransferase (decarboxylating) | Malonyl-acyl-carrierprotein- + 8-methyl-decanoyl-ACP -> CO2 + ACP + 10-methyl-3-oxo-dodecanoyl-ACP | cytosol_0 | 2.3.1.0 | (fig|386415.7.peg.45) and (fig|386415.7.peg.50) | -
rxn05372_c0: 10-methyl-3-oxo-dodecanoyl-ACP:NADP+ oxidoreductase | NADPH + H+ + 10-methyl-3-oxo-dodecanoyl-ACP <-> NADP + 10-methyl-3-hydroxy-dodecanoyl-ACP | cytosol_0 | 1.1.1.0 | (fig|386415.7.peg.1879) or (fig|386415.7.peg.49) | -
rxn05373_c0: 10-methyl-3-hydroxy-dodecanoyl-ACP hydro-lyase | 10-methyl-3-hydroxy-dodecanoyl-ACP -> H2O + 10-methyl-trans-dodec-2-enoyl-ACP | cytosol_0 | 4.2.1.0 | unknown gene | -
rxn05374_c0: 10-methyl-trans-dodec-2-enoyl-ACP:NADP+ oxidoreductase (A-specific) | NADPH + H+ + 10-methyl-trans-dodec-2-enoyl-ACP -> NADP + 10-methyl-dodecanoyl-ACP | cytosol_0 | 1.3.1.0 | unknown gene | -
rxn05375_c0: 10-methyl-dodecanoyl-ACP:malonyl-[acyl-carrier-protein] C-acyltransferase (decarboxylating) | Malonyl-acyl-carrierprotein- + 10-methyl-dodecanoyl-ACP -> CO2 + ACP + 12-methyl-3-oxo-tetra-decanoyl-ACP | cytosol_0 | 2.3.1.0 | (fig|386415.7.peg.50) and (fig|386415.7.peg.45) | -
rxn05376_c0: 12-methyl-3-oxo-tetra-decanoyl-ACP:NADP+ oxidoreductase | NADPH + H+ + 12-methyl-3-oxo-tetra-decanoyl-ACP <-> NADP + 12-methyl-3-hydroxy-tetra-decanoyl-ACP | cytosol_0 | 1.1.1.0 | (fig|386415.7.peg.1879) or (fig|386415.7.peg.49) | -
rxn05377_c0: 12-methyl-3-hydroxy-tetra-decanoyl-ACP hydro-lyase | 12-methyl-3-hydroxy-tetra-decanoyl-ACP -> H2O + 12-methyl-trans-tetra-dec-2-enoyl-ACP | cytosol_0 | 4.2.1.0 | unknown gene | -
rxn05378_c0: 12-methyl-trans-tetra-dec-2-enoyl-ACP:NADP+ oxidoreductase (A-specific) | NADPH + H+ + 12-methyl-trans-tetra-dec-2-enoyl-ACP -> NADP + 12-methyl-tetra-decanoyl-ACP | cytosol_0 | 1.3.1.0 | unknown gene | -
rxn05379_c0: 12-methyl-tetra-decanoyl-ACP:malonyl-[acyl-carrier-protein] C-acyltransferase (decarboxylating) | Malonyl-acyl-carrierprotein- + 12-methyl-tetra-decanoyl-ACP -> CO2 + ACP + 14-methyl-3-oxo-hexa-decanoyl-ACP | cytosol_0 | 2.3.1.0 | (fig|386415.7.peg.45) and (fig|386415.7.peg.50) | -